Fructose and mannose metabolism in Staphylococcus epidermidis NIHLM015
Subsystem of AGORA2 Staphylococcus epidermidis NIHLM015, a genome-scale metabolic model of Staphylococcus epidermidis NIHLM015, version 2.01. It holds 14 reactions and 26 genes.

reaction | equation | compartment | EC | gene rule | PMID
ETLPT: ATP:erythritol 4-phosphotransferase | ATP + Erythritol ⇌ ADP + D-Erythritol 4-phosphate | cytosol | - | HMPREF9978_RS08040 or WP_002491397.1 | -
FBA2: D-Fructose 1-Phosphate D-Glyceraldehyde-3-Phosphate-Lyase | D-Fructose 1-phosphate ⇌ Dihydroxyacetone phosphate + D-Glyceraldehyde | cytosol | 4.1.2.13 | HMPREF9978_RS04510 | -
TRIOK: Triokinase | ATP + D-Glyceraldehyde → ADP + Glyceraldehyde 3-phosphate + H+ | cytosol | 2.7.1.28 | HMPREF9978_RS10340 or HMPREF9978_RS02945 or WP_002491035.1 or WP_002457596.1 | -
FK: Fucokinase | ATP + L-fucose → ADP + L-Fucose 1-phosphate + H+ | cytosol | 2.7.1.52 | WP_002491482.1 or HMPREF9978_RS10575 | -
HEX4: Hexokinase (D-Mannose:ATP) | ATP + D-Mannose → ADP + H+ + D-Mannose 6-phosphate | cytosol | 2.7.1.1, 2.7.1.7 | - | -
MAN6PI: Mannose-6-Phosphate Isomerase | D-Mannose 6-phosphate ⇌ D-Fructose 6-phosphate | cytosol | 5.3.1.8 | (WP_002490850.1 or HMPREF9978_RS01935 or WP_002447815.1) or HMPREF9978_RS04415 | -
ADP1P: ADP:D-fructose-6-phosphate 1-phosphotransferase | ADP + D-Fructose 6-phosphate ⇌ AMP + D-Fructose 1,6-bisphosphate + H+ | cytosol | - | WP_002447104.1 or HMPREF9978_RS02545 | -
ITPF6PT: ITP:D-fructose-6-phosphate 1-phosphotransferase | D-Fructose 6-phosphate + ITP(3-) ⇌ D-Fructose 1,6-bisphosphate + H+ + IDP(3-) | cytosol | - | HMPREF9978_RS11250 or HMPREF9978_RS11245 or WP_002456016.1 | -
r0191: UTP:D-Fructose-6-Phosphate 1-Phosphotransferase | D-Fructose 6-phosphate + UTP → D-Fructose 1,6-bisphosphate + H+ + UDP | cytosol | - | HMPREF9978_RS11250 or WP_002456016.1 or HMPREF9978_RS11245 | -
PMANM: Phosphomannomutase | D-Mannose 1-phosphate ⇌ D-Mannose 6-phosphate | cytosol | 5.4.2.8 | HMPREF9978_RS01115 or HMPREF9978_RS02740 | -
SCALDOR: salicylaldehyde:NAD+ oxidoreductase | H2O + NAD+ + Salicylaldehyde ⇌ 2 H+ + NADH + Salicylic acid, o-Hydroxybenzoic acid | cytosol | - | HMPREF9978_RS07605 or WP_002491002.1 | -
XYLI2: xylose isomerase | D-glucose ⇌ D-Fructose | cytosol | 5.3.1.5 | EQW00_RS09345 or HMPREF9978_RS09725 | -
HEX7: Hexokinase (D-Fructose:ATP) | ATP + D-Fructose → ADP + D-Fructose 6-phosphate + H+ | cytosol | 2.7.1.1, 2.7.1.4 | HMPREF9978_RS04920 or WP_002499509.1 | -
r0612: UTP:D-Tagatose 6-phosphate 1-phosphotransferase | D-Tagatose 6-phosphate + UTP ⇌ H+ + D-Tagatose 1,6-biphosphate + UDP | cytosol | - | HMPREF9978_RS11245 or WP_002456016.1 or HMPREF9978_RS11250 | -

Genes: WP_002447104.1, HMPREF9978_RS02545, HMPREF9978_RS08040, WP_002491397.1, HMPREF9978_RS04510, WP_002491482.1, HMPREF9978_RS10575, HMPREF9978_RS04920, WP_002499509.1, HMPREF9978_RS11250, HMPREF9978_RS11245, WP_002456016.1, WP_002490850.1, HMPREF9978_RS01935, WP_002447815.1, HMPREF9978_RS04415, HMPREF9978_RS01115, HMPREF9978_RS02740, HMPREF9978_RS07605, WP_002491002.1, HMPREF9978_RS10340, HMPREF9978_RS02945, WP_002491035.1, WP_002457596.1, EQW00_RS09345, HMPREF9978_RS09725